# Metabolic pathways - Kosakonia styphnolobii (part 3 of 4)
KEGG pathway ksy01100
Organism: Kosakonia styphnolobii (Prokaryotes > Bacteria > Enterobacteria > Kosakonia)
Derived from the reference map by orthology, which does not show that the pathway is active here.
Only part of this genome's gene assignments is listed here.

Further reactions
  5-Amino-6-(5'-phospho-D-ribitylamino)uracil <=> 5-Amino-6-(1-D-ribitylamino)uracil. 5-Amino-6-(5'-phospho-D-ribitylamino)uracil + H2O <=> 5-Amino-6-(1-D-ribitylamino)uracil + Orthophosphate (R07280, EC 3.1.3.104). Catalysed by FMN hydrolase / 5-amino-6-(5-phospho-D-ribitylamino)uracil phosphatase: yigB (Q5705_19045).
  5-Amino-6-(1-D-ribitylamino)uracil + L-3,4-Dihydroxybutan-2-one 4-phosphate <=> 6,7-Dimethyl-8-(D-ribityl)lumazine. 5-Amino-6-(1-D-ribitylamino)uracil + L-3,4-Dihydroxybutan-2-one 4-phosphate <=> 6,7-Dimethyl-8-(D-ribityl)lumazine + 2 H2O + Orthophosphate (R04457, EC 2.5.1.78). Catalysed by 6,7-dimethyl-8-ribityllumazine synthase: ribE (Q5705_09660).
  L-Tyrosine <=> Iminoglycine. L-Tyrosine + S-Adenosyl-L-methionine + Reduced acceptor <=> Iminoglycine + 4-Cresol + 5'-Deoxyadenosine + L-Methionine + Acceptor (R10246, EC 4.1.99.19). Catalysed by 2-iminoacetate synthase: thiH (Q5705_20150).
  Thiamin monophosphate <=> Thiamin diphosphate. ATP + Thiamin monophosphate <=> ADP + Thiamin diphosphate (R00617, EC 2.7.4.16). Catalysed by thiamine-monophosphate kinase: thiL (Q5705_09670).
  1,4-Dihydroxy-2-naphthoate + all-trans-Polyprenyl diphosphate <=> Demethylmenaquinol. all-trans-Polyprenyl diphosphate + 1,4-Dihydroxy-2-naphthoate <=> Demethylmenaquinol + Diphosphate + CO2 (R10757, EC 2.5.1.74). Catalysed by 1,4-dihydroxy-2-naphthoate polyprenyltransferase: menA (Q5705_18460).
  2-Polyprenylphenol <=> 2-Polyprenyl-6-hydroxyphenol. 2-Polyprenylphenol + NADPH + H+ + Oxygen <=> 2-Polyprenyl-6-hydroxyphenol + NADP+ + H2O (R08768, EC 1.14.13.240). Catalysed by 2-polyprenylphenol 6-hydroxylase: ubiI (Q5705_19330).
  2-Polyprenyl-6-hydroxyphenol <=> 2-Polyprenyl-6-methoxyphenol. 2-Polyprenyl-6-hydroxyphenol + S-Adenosyl-L-methionine <=> 2-Polyprenyl-6-methoxyphenol + S-Adenosyl-L-homocysteine (R08769, EC 2.1.1.222). Catalysed by 2-polyprenyl-6-hydroxyphenyl methylase / 3-demethylubiquinone-9 3-methyltransferase: ubiG (Q5705_04455).
  3-Demethylubiquinol <=> Ubiquinol. S-Adenosyl-L-methionine + 3-Demethylubiquinol <=> S-Adenosyl-L-homocysteine + Ubiquinol (R12657, EC 2.1.1.64). Catalysed by 2-polyprenyl-6-hydroxyphenyl methylase / 3-demethylubiquinone-9 3-methyltransferase: ubiG.
  D-Xylulose <=> D-Xylulose 5-phosphate. ATP + D-Xylulose <=> ADP + D-Xylulose 5-phosphate (R01639, EC 2.7.1.17). Catalysed by xylulokinase: xylB (Q5705_04735), xylB (Q5705_05995).
  5-Carboxy-2-pentenoyl-CoA <=> (3S)-3-Hydroxyadipyl-CoA. 5-Carboxy-2-pentenoyl-CoA + H2O <=> (3S)-3-Hydroxyadipyl-CoA (R06942, EC 4.2.1.17). Catalysed by 3-hydroxyacyl-CoA dehydrogenase / enoyl-CoA hydratase / 3-hydroxybutyryl-CoA epimerase / enoyl-CoA isomerase: fadB.
  (3S)-3-Hydroxyadipyl-CoA <=> 3-Oxoadipyl-CoA. (3S)-3-Hydroxyadipyl-CoA + NAD+ <=> 3-Oxoadipyl-CoA + NADH + H+ (R06941, EC 1.1.1.35). Catalysed by 3-hydroxyacyl-CoA dehydrogenase / enoyl-CoA hydratase / 3-hydroxybutyryl-CoA epimerase / enoyl-CoA isomerase: fadB.
  3-Oxoadipyl-CoA <=> Succinyl-CoA. Succinyl-CoA + Acetyl-CoA <=> CoA + 3-Oxoadipyl-CoA (R00829, EC 2.3.1.16). Catalysed by acetyl-CoA acyltransferase: fadI, fadA.
  3,4-Dihydroxy-L-phenylalanine <=> 4,5-seco-Dopa. 3,4-Dihydroxy-L-phenylalanine + Oxygen <=> 4,5-seco-Dopa (R08836, EC 1.13.11.-). Catalysed by 4,5-DOPA dioxygenase extradiol: ygiD (Q5705_14255).
  (Z)-But-2-ene-1,2,3-tricarboxylate <=> (2S,3R)-3-Hydroxybutane-1,2,3-tricarboxylate. (2S,3R)-3-Hydroxybutane-1,2,3-tricarboxylate <=> (Z)-But-2-ene-1,2,3-tricarboxylate + H2O (R04425, EC 4.2.1.99). Catalysed by aconitate hydratase 2 / 2-methylisocitrate dehydratase: acnB.
  (2S,3R)-3-Hydroxybutane-1,2,3-tricarboxylate <=> Succinate. (2S,3R)-3-Hydroxybutane-1,2,3-tricarboxylate <=> Pyruvate + Succinate (R00409, EC 4.1.3.30). Catalysed by isocitrate/methylisocitrate lyase: aceA (Q5705_12255).
  D-Mannose 1-phosphate <=> GDP-mannose. GTP + D-Mannose 1-phosphate <=> Diphosphate + GDP-mannose (R00885, EC 2.7.7.13). Catalysed by mannose-1-phosphate guanylyltransferase: cpsB (Q5705_03765).
  1-Deoxy-D-xylulose 5-phosphate <=> 2-C-Methyl-D-erythritol 4-phosphate. 2-C-Methyl-D-erythritol 4-phosphate + NADP+ <=> 1-Deoxy-D-xylulose 5-phosphate + NADPH + H+ (R05688, EC 1.1.1.267). Catalysed by 1-deoxy-D-xylulose-5-phosphate reductoisomerase: ispC (Q5705_12400).
  2-C-Methyl-D-erythritol 2,4-cyclodiphosphate <=> 1-Hydroxy-2-methyl-2-butenyl 4-diphosphate. 2-C-Methyl-D-erythritol 2,4-cyclodiphosphate + 2 Reduced ferredoxin <=> 1-Hydroxy-2-methyl-2-butenyl 4-diphosphate + H2O + 2 Oxidized ferredoxin (R08689, EC 1.17.7.1). Catalysed by (E)-4-hydroxy-3-methylbut-2-enyl-diphosphate synthase: ispG (Q5705_15100).
  2-C-Methyl-D-erythritol 2,4-cyclodiphosphate <=> 1-Hydroxy-2-methyl-2-butenyl 4-diphosphate. 1-Hydroxy-2-methyl-2-butenyl 4-diphosphate + H2O + Oxidized flavodoxin <=> 2-C-Methyl-D-erythritol 2,4-cyclodiphosphate + Reduced flavodoxin (R10859, EC 1.17.7.3). Catalysed by (E)-4-hydroxy-3-methylbut-2-enyl-diphosphate synthase: ispG.
  Pantetheine 4'-phosphate <=> Dephospho-CoA. ATP + Pantetheine 4'-phosphate <=> Diphosphate + Dephospho-CoA (R03035, EC 2.7.7.3). Catalysed by pantetheine-phosphate adenylyltransferase: coaD (Q5705_06250).
  7,8-Dihydroneopterin 3'-triphosphate <=> 6-Carboxy-5,6,7,8-tetrahydropterin. 7,8-Dihydroneopterin 3'-triphosphate + H2O <=> 6-Carboxy-5,6,7,8-tetrahydropterin + Acetaldehyde + Triphosphate (R09959, EC 4.1.2.50). Catalysed by 6-pyruvoyltetrahydropterin/6-carboxytetrahydropterin synthase: queD (Q5705_09060).
  7-Carboxy-7-carbaguanine <=> 7-Cyano-7-carbaguanine. 2 ATP + Ammonia + 7-Carboxy-7-carbaguanine <=> 2 AMP + 2 Diphosphate + 7-Cyano-7-carbaguanine (R09978, EC 6.3.4.20). Catalysed by 7-cyano-7-deazaguanine synthase: queC (Q5705_09805).
  7-Cyano-7-carbaguanine <=> 7-Aminomethyl-7-carbaguanine. 7-Aminomethyl-7-carbaguanine + 2 NADP+ <=> 7-Cyano-7-carbaguanine + 2 NADPH + 2 H+ (R07605, EC 1.7.1.13). Catalysed by 7-cyano-7-deazaguanine reductase: queF (Q5705_08965).
  Phosphoenolpyruvate + D-Erythrose 4-phosphate <=> 2-Dehydro-3-deoxy-D-arabino-heptonate 7-phosphate. Phosphoenolpyruvate + D-Erythrose 4-phosphate + H2O <=> 2-Dehydro-3-deoxy-D-arabino-heptonate 7-phosphate + Orthophosphate (R01826, EC 2.5.1.54). Catalysed by 3-deoxy-7-phosphoheptulonate synthase: aroH (Q5705_00925), aroG (Q5705_07455), aroF (Q5705_20555).
  2-Dehydro-3-deoxy-D-arabino-heptonate 7-phosphate <=> 3-Dehydroquinate. 2-Dehydro-3-deoxy-D-arabino-heptonate 7-phosphate <=> 3-Dehydroquinate + Orthophosphate (R03083, EC 4.2.3.4). Catalysed by 3-dehydroquinate synthase: aroB (Q5705_05165).
  3-Dehydroquinate <=> 3-Dehydroshikimate. 3-Dehydroquinate <=> 3-Dehydroshikimate + H2O (R03084, EC 4.2.1.10). Catalysed by 3-dehydroquinate dehydratase II: aroQ (Q5705_19705).
  Acetate <=> Acetyl-CoA. ATP + Acetate + CoA <=> AMP + Diphosphate + Acetyl-CoA (R00235, EC 6.2.1.1). Catalysed by acetyl-CoA synthetase: acs (Q5705_11880).
  CO2 <=> Formate. CO2 + Hydrogen <=> Formate (R12754, EC 1.17.98.5). Catalysed by formate dehydrogenase (hydrogenase) / hydrogen-dependent carbon dioxide reductase: fdhF (Q5705_11860), fdhF (Q5705_16355).
  10-Formyltetrahydrofolate <=> 5,10-Methenyltetrahydrofolate. 5,10-Methenyltetrahydrofolate + H2O <=> 10-Formyltetrahydrofolate + H+ (R01655, EC 3.5.4.9). Catalysed by methylenetetrahydrofolate dehydrogenase (NADP+) / methenyltetrahydrofolate cyclohydrolase: folD (Q5705_10190).
  5,10-Methenyltetrahydrofolate <=> 5,10-Methylenetetrahydrofolate. 5,10-Methylenetetrahydrofolate + NADP+ <=> 5,10-Methenyltetrahydrofolate + NADPH (R01220, EC 1.5.1.5). Catalysed by methylenetetrahydrofolate dehydrogenase (NADP+) / methenyltetrahydrofolate cyclohydrolase: folD.
  D-Galactonate <=> 2-Dehydro-3-deoxy-D-galactonate. D-Galactonate <=> 2-Dehydro-3-deoxy-D-galactonate + H2O (R03033, EC 4.2.1.6). Catalysed by galactonate dehydratase: dgoD (Q5705_06760).
  Cadaverine <=> 5-Aminopentanal. Cadaverine + 2-Oxoglutarate <=> 5-Aminopentanal + L-Glutamate (R12214, EC 2.6.1.82). Catalysed by putrescine aminotransferase: ygjG (Q5705_14115).
  5-Aminopentanal <=> 5-Aminopentanoate. 5-Aminopentanal + NAD+ + H2O <=> 5-Aminopentanoate + NADH + H+ (R12215, EC 1.2.1.19). Catalysed by aminobutyraldehyde dehydrogenase: patD (Q5705_02280).
  IMP <=> Inosine. IMP + H2O <=> Inosine + Orthophosphate (R01126, EC 3.1.3.5, 3.1.3.-). Catalysed by 5'/3'-nucleotidase: surE; GMP/IMP 5'-nucleotidase: yrfG.
  AMP <=> Adenosine. AMP + H2O <=> Adenosine + Orthophosphate (R00183, EC 3.1.3.5). Catalysed by 5'/3'-nucleotidase: surE.
  Inosine <=> Hypoxanthine. Inosine + Orthophosphate <=> Hypoxanthine + alpha-D-Ribose 1-phosphate (R01863, EC 2.4.2.1). Catalysed by purine-nucleoside phosphorylase: deoD.
  Orotate + 5-Phospho-alpha-D-ribose 1-diphosphate <=> Orotidine 5'-phosphate. Orotidine 5'-phosphate + Diphosphate <=> Orotate + 5-Phospho-alpha-D-ribose 1-diphosphate (R01870, EC 2.4.2.10). Catalysed by orotate phosphoribosyltransferase: pyrE (Q5705_06290).
  Orotidine 5'-phosphate <=> UMP. Orotidine 5'-phosphate <=> UMP + CO2 (R00965, EC 4.1.1.23). Catalysed by orotidine-5'-phosphate decarboxylase: pyrF (Q5705_02715).
  L-Histidine <=> Urocanate. L-Histidine <=> Urocanate + Ammonia (R01168, EC 4.3.1.3). Catalysed by histidine ammonia-lyase: hutH (Q5705_04950).
  Urocanate <=> 4-Imidazolone-5-propanoate. 4-Imidazolone-5-propanoate <=> Urocanate + H2O (R02914, EC 4.2.1.49). Catalysed by urocanate hydratase: hutU (Q5705_04955).
  Isocitrate <=> Glyoxylate. Isocitrate <=> Succinate + Glyoxylate (R00479, EC 4.1.3.1). Catalysed by isocitrate/methylisocitrate lyase: aceA.
  8-Amino-7-oxononanoate <=> 7,8-Diaminononanoate. S-Adenosyl-L-methionine + 8-Amino-7-oxononanoate <=> S-Adenosyl-4-methylthio-2-oxobutanoate + 7,8-Diaminononanoate (R03231, EC 2.6.1.62). Catalysed by adenosylmethionine---8-amino-7-oxononanoate aminotransferase: bioA (Q5705_07555).
  7,8-Diaminononanoate <=> Dethiobiotin. ATP + 7,8-Diaminononanoate + CO2 <=> ADP + Orthophosphate + Dethiobiotin (R03182, EC 6.3.3.3). Catalysed by dethiobiotin synthetase: bioD (Q5705_01605).
  D-Glucose 1-phosphate <=> ADP-glucose. ATP + D-Glucose 1-phosphate <=> Diphosphate + ADP-glucose (R00948, EC 2.7.7.27). Catalysed by glucose-1-phosphate adenylyltransferase: glgC (Q5705_05335).
  ADP-glucose <=> Amylose. ADP-glucose + Amylose <=> ADP + Amylose (R02421, EC 2.4.1.21). Catalysed by starch synthase: glgA (Q5705_05330).
  S-Adenosyl-L-homocysteine <=> S-Ribosyl-L-homocysteine. S-Adenosyl-L-homocysteine + H2O <=> S-Ribosyl-L-homocysteine + Adenine (R00194, EC 3.2.2.9). Catalysed by adenosylhomocysteine nucleosidase: mtnN.
  7,8-Dihydroneopterin 3'-triphosphate <=> 6-Pyruvoyltetrahydropterin. 7,8-Dihydroneopterin 3'-triphosphate <=> 6-Pyruvoyltetrahydropterin + Triphosphate (R04286, EC 4.2.3.12). Catalysed by 6-pyruvoyltetrahydropterin/6-carboxytetrahydropterin synthase: queD.
  L-Serine <=> O-Acetyl-L-serine. L-Serine + Acetyl-CoA <=> O-Acetyl-L-serine + CoA (R00586, EC 2.3.1.30). Catalysed by serine O-acetyltransferase: cysE (Q5705_06125).
  dUTP <=> dUMP. dUTP + H2O <=> dUMP + Diphosphate (R02100, EC 3.6.1.23). Catalysed by dUTP diphosphatase: dut (Q5705_06280).
  dTMP <=> dTDP. ATP + dTMP <=> ADP + dTDP (R02094, EC 2.7.4.9). Catalysed by dTMP kinase: tmk (Q5705_00310).
  N-Acetylornithine <=> L-Ornithine. N-Acetylornithine + H2O <=> Acetate + L-Ornithine (R00669, EC 3.5.1.16). Catalysed by acetylornithine deacetylase: argE.
  Sedoheptulose 7-phosphate <=> D-glycero-beta-D-manno-Heptose 7-phosphate (R05645, EC 5.3.1.28). Catalysed by D-sedoheptulose 7-phosphate isomerase: lpcA (Q5705_09150).
  L-Aspartate <=> beta-Alanine. L-Aspartate <=> beta-Alanine + CO2 (R00489, EC 4.1.1.11). Catalysed by aspartate 1-decarboxylase: panD (Q5705_12560).
  (R)-Pantoate + beta-Alanine <=> Pantothenate. ATP + (R)-Pantoate + beta-Alanine <=> AMP + Diphosphate + Pantothenate (R02473, EC 6.3.2.1). Catalysed by pantoate--beta-alanine ligase: panC (Q5705_12555).
  Pantothenate <=> D-4'-Phosphopantothenate. ATP + Pantothenate <=> ADP + D-4'-Phosphopantothenate (R03018, EC 2.7.1.33). Catalysed by type I pantothenate kinase: coaA (Q5705_20905).
  Reduced FMN <=> FMN. Reduced FMN + NAD+ <=> FMN + NADH + H+ (R05705, EC 1.5.1.41). Catalysed by NAD(P)H-flavin reductase: fre (Q5705_19200).
  8-Amino-7-(carboxyamino)nonanoate <=> Dethiobiotin. 8-Amino-7-(carboxyamino)nonanoate + ATP <=> Dethiobiotin + ADP + Orthophosphate (R12934, EC 6.3.3.3). Catalysed by dethiobiotin synthetase: bioD.
  dTDP-glucose <=> dTDP-4-oxo-6-deoxy-D-glucose. dTDP-glucose <=> dTDP-4-oxo-6-deoxy-D-glucose + H2O (R06513, EC 4.2.1.46). Catalysed by dTDP-glucose 4,6-dehydratase: rfbB (Q5705_03725).
  GDP-mannose <=> GDP-4-dehydro-6-deoxy-D-mannose. GDP-mannose <=> GDP-4-dehydro-6-deoxy-D-mannose + H2O (R00888, EC 4.2.1.47). Catalysed by GDPmannose 4,6-dehydratase: gmd (Q5705_03785).
  Xanthosine 5'-phosphate <=> GMP. ATP + Xanthosine 5'-phosphate + Ammonia <=> AMP + Diphosphate + GMP (R01230, EC 6.3.5.2). Catalysed by GMP synthase (glutamine-hydrolysing): guaA (Q5705_15050).
  Xanthosine 5'-phosphate <=> GMP. ATP + Xanthosine 5'-phosphate + L-Glutamine + H2O <=> AMP + Diphosphate + GMP + L-Glutamate (R01231, EC 6.3.5.2). Catalysed by GMP synthase (glutamine-hydrolysing): guaA.
  UTP <=> CTP. ATP + UTP + Ammonia <=> ADP + Orthophosphate + CTP (R00571, EC 6.3.4.2). Catalysed by CTP synthase: pyrG (Q5705_09030).
  UTP <=> CTP. ATP + UTP + L-Glutamine + H2O <=> ADP + Orthophosphate + CTP + L-Glutamate (R00573, EC 6.3.4.2). Catalysed by CTP synthase: pyrG.
  1D-myo-Inositol 3-phosphate <=> myo-Inositol. 1D-myo-Inositol 3-phosphate + H2O <=> myo-Inositol + Orthophosphate (R01187, EC 3.1.3.25). Catalysed by myo-inositol-1(or 4)-monophosphatase: suhB (Q5705_15205).
  Sulfate <=> Adenylyl sulfate. ATP + Sulfate <=> Diphosphate + Adenylyl sulfate (R00529, EC 2.7.7.4). Catalysed by sulfate adenylyltransferase subunit 2: cysD (Q5705_16665).
  Adenylyl sulfate <=> 3'-Phosphoadenylyl sulfate. ATP + Adenylyl sulfate <=> ADP + 3'-Phosphoadenylyl sulfate (R00509, EC 2.7.1.25). Catalysed by adenylylsulfate kinase: cysC (Q5705_16655).
  Sulfite <=> Hydrogen sulfide. Hydrogen sulfide + 3 NADP+ + 3 H2O <=> Sulfite + 3 NADPH + 3 H+ (R00858, EC 1.8.1.2). Catalysed by sulfite reductase (NADPH) flavoprotein alpha-component: cysJ (Q5705_09065); sulfite reductase (NADPH) hemoprotein beta-component: cysI (Q5705_09070).
  (R)-2-Methylmalate <=> 2-Methylmaleate. (R)-2-Methylmalate <=> 2-Methylmaleate + H2O (R03896, EC 4.2.1.35). Catalysed by 3-isopropylmalate/(R)-2-methylmalate dehydratase small subunit: leuD (Q5705_12870).
  2-Methylmaleate <=> D-erythro-3-Methylmalate. 2-Methylmaleate + H2O <=> D-erythro-3-Methylmalate (R03898, EC 4.2.1.35). Catalysed by 3-isopropylmalate/(R)-2-methylmalate dehydratase small subunit: leuD.
  sn-Glycerol 3-phosphate <=> 1-Acyl-sn-glycerol 3-phosphate. sn-Glycerol 3-phosphate + Acyl-CoA <=> 1-Acyl-sn-glycerol 3-phosphate + CoA (R00851, EC 2.3.1.15). Catalysed by glycerol-3-phosphate O-acyltransferase: plsB (Q5705_12115).
  Sedoheptulose 7-phosphate <=> D-glycero-alpha-D-manno-Heptose 7-phosphate (R09769, EC 5.3.1.28). Catalysed by D-sedoheptulose 7-phosphate isomerase: lpcA.
  1,6-Anhydro-N-acetyl-beta-muramate <=> N-Acetylmuramic acid 6-phosphate. ATP + 1,6-Anhydro-N-acetyl-beta-muramate + H2O <=> ADP + N-Acetylmuramic acid 6-phosphate (R12755, EC 2.7.1.170). Catalysed by anhydro-N-acetylmuramic acid kinase: anmK (Q5705_01330).
  Phenylpyruvate <=> L-Phenylalanine. L-Phenylalanine + 2-Oxoglutarate <=> Phenylpyruvate + L-Glutamate (R00694, EC 2.6.1.9). Catalysed by histidinol-phosphate aminotransferase: hisC.
  alpha-D-Glucose 6-phosphate <=> D-Glucose 1-phosphate. D-Glucose 1-phosphate <=> alpha-D-Glucose 6-phosphate (R00959, EC 5.4.2.2). Catalysed by phosphoglucomutase: pgm (Q5705_07225).
  alpha-Isopropylmalate <=> 2-Isopropylmaleate + H2O (R03968, EC 4.2.1.33). Catalysed by 3-isopropylmalate/(R)-2-methylmalate dehydratase small subunit: leuD.
  (2R,3S)-3-Isopropylmalate <=> 2-Isopropylmaleate + H2O (R04001, EC 4.2.1.33). Catalysed by 3-isopropylmalate/(R)-2-methylmalate dehydratase small subunit: leuD.
  CDP-diacylglycerol <=> Phosphatidylserine. CDP-diacylglycerol + L-Serine <=> CMP + Phosphatidylserine (R01800, EC 2.7.8.8). Catalysed by CDP-diacylglycerol---serine O-phosphatidyltransferase: pssA (Q5705_15420).
  Starch <=> D-Glucose 1-phosphate. Starch + Orthophosphate <=> Amylose + D-Glucose 1-phosphate (R02111, EC 2.4.1.1). Catalysed by 4-alpha-glucanotransferase: malQ (Q5705_05290).
  D-Glucose 1-phosphate <=> D-Glucose 6-phosphate (R08639, EC 5.4.2.2). Catalysed by phosphoglucomutase: pgm.
  UDP-N-acetyl-alpha-D-glucosamine <=> UDP-N-acetyl-D-mannosamine (R00420, EC 5.1.3.14). Catalysed by UDP-N-acetylglucosamine 2-epimerase (non-hydrolysing): wecB (Q5705_18930).
  Hexadecanoic acid <=> Palmitoyl-CoA. ATP + Hexadecanoic acid + CoA <=> AMP + Palmitoyl-CoA + Diphosphate (R01280, EC 6.2.1.3). Catalysed by long-chain-fatty-acid---CoA ligase: fadD (Q5705_15640).
  Ubiquinone + NADH + H+ => Ubiquinol + NAD+. Ubiquinone + NADH + H+ + 4 H+ <=> Ubiquinol + NAD+ + 4 H+ (R11945, EC 7.1.1.2). Catalysed by NADH-quinone oxidoreductase subunit A: nuoA (Q5705_04620); NADH-quinone oxidoreductase subunit F: nuoF (Q5705_04600); NADH-quinone oxidoreductase subunit H: nuoH (Q5705_04590); NADH-quinone oxidoreductase subunit I: nuoI (Q5705_04585); NADH-quinone oxidoreductase subunit J: nuoJ (Q5705_04580); NADH-quinone oxidoreductase subunit L: nuoL (Q5705_04570); NADH-quinone oxidoreductase subunit M: nuoM (Q5705_04565); NADH-quinone oxidoreductase subunit N: nuoN (Q5705_04560).
  D-Ribose 5-phosphate <=> 5-Phospho-alpha-D-ribose 1-diphosphate. ATP + D-Ribose 5-phosphate <=> AMP + 5-Phospho-alpha-D-ribose 1-diphosphate (R01049, EC 2.7.6.1). Catalysed by ribose-phosphate pyrophosphokinase: prs (Q5705_18080).
  2-Oxoadipate <=> Glutaryl-CoA. 2-Oxoadipate + CoA + NAD+ <=> Glutaryl-CoA + CO2 + NADH + H+ (R01933, EC 1.2.1.-). Catalysed by dihydrolipoyl dehydrogenase: lpdA; 2-oxoglutarate dehydrogenase E2 component (dihydrolipoamide succinyltransferase): odhB.
  Malonyl-[acyl-carrier protein] + Hexadecanoyl-[acp] <=> 3-Oxostearoyl-[acp]. Hexadecanoyl-[acp] + Malonyl-[acyl-carrier protein] <=> 3-Oxostearoyl-[acp] + Acyl-carrier protein + CO2 (R07762, EC 2.3.1.179, 2.3.1.41). Catalysed by 3-oxoacyl-[acyl-carrier-protein] synthase I: fabB; 3-oxoacyl-[acyl-carrier-protein] synthase II: fabF.
  (2E)-Octadecenoyl-[acp] <=> Octadecanoyl-[acyl-carrier protein]. (2E)-Octadecenoyl-[acp] + NADH + H+ <=> Octadecanoyl-[acyl-carrier protein] + NAD+ (R07765, EC 1.3.1.9). Catalysed by enoyl-[acyl-carrier protein] reductase I: fabI.
  Octanoic acid <=> [Lipoyl-carrier protein E2]-N6-octanoyl-L-lysine. ATP + Octanoic acid + Lipoyl-carrier protein E2 <=> [Lipoyl-carrier protein E2]-N6-octanoyl-L-lysine + AMP + Diphosphate (R12429, EC 6.3.1.20). Catalysed by lipoate---protein ligase: lplA (Q5705_13185).
  Pantetheine 4'-phosphate <=> Dephospho-CoA. Dephospho-CoA + H2O <=> Pantetheine 4'-phosphate + AMP (R03036, EC 3.6.1.9). Catalysed by nucleoside triphosphate diphosphatase: mazG (Q5705_09025).
  (S)-3-Hydroxybutanoyl-CoA <=> (R)-3-Hydroxybutanoyl-CoA (R03276, EC 5.1.2.3). Catalysed by 3-hydroxyacyl-CoA dehydrogenase / enoyl-CoA hydratase / 3-hydroxybutyryl-CoA epimerase / enoyl-CoA isomerase: fadB.
  Propanoyl-CoA <=> Propanoyl phosphate. Propanoyl-CoA + Orthophosphate <=> Propanoyl phosphate + CoA (R00921, EC 2.3.1.8). Catalysed by phosphate acetyltransferase: pta.
  Propanoyl-CoA <=> 2-Methylacetoacetyl-CoA. Propanoyl-CoA + Acetyl-CoA <=> CoA + 2-Methylacetoacetyl-CoA (R00927, EC 2.3.1.16). Catalysed by acetyl-CoA acyltransferase: fadI, fadA.
  Fumarate <=> L-Aspartate. L-Aspartate <=> Fumarate + Ammonia (R00490, EC 4.3.1.1). Catalysed by aspartate ammonia-lyase: aspA (Q5705_11515).
  L-Glutamate <=> L-Glutamine. L-Glutamine + H2O <=> L-Glutamate + Ammonia (R00256, EC 3.5.1.2, 6.3.5.5). Catalysed by glutaminase: glsB (Q5705_01785); carbamoyl-phosphate synthase large subunit: carB; carbamoyl-phosphate synthase small subunit: carA.
  L-Glutamate <=> D-Glutamate (R00260, EC 5.1.1.3). Catalysed by glutamate racemase: murI (Q5705_18330).
  2-Oxoglutarate <=> L-Glutamate. 2 L-Glutamate + NADP+ <=> L-Glutamine + 2-Oxoglutarate + NADPH + H+ (R00114, EC 1.4.1.13). Catalysed by glutamate synthase (NADPH) large chain: gltB.
  L-Glutamate <=> (S)-1-Pyrroline-5-carboxylate. (S)-1-Pyrroline-5-carboxylate + NAD+ + 2 H2O <=> L-Glutamate + NADH + H+ (R00707, EC 1.2.1.88). Catalysed by RHH-type transcriptional regulator, proline utilization regulon repressor / proline dehydrogenase / delta 1-pyrroline-5-carboxylate dehydrogenase: putA.
  2-Hydroxy-3-oxopropanoate <=> 2-Dehydro-3-deoxy-D-glucarate. 2-Hydroxy-3-oxopropanoate + Pyruvate <=> 2-Dehydro-3-deoxy-D-glucarate (R03277, EC 4.1.2.20). Catalysed by 2-dehydro-3-deoxyglucarate aldolase: garL (Q5705_13975).
  L-erythro-4-Hydroxyglutamate <=> L-1-Pyrroline-3-hydroxy-5-carboxylate. L-1-Pyrroline-3-hydroxy-5-carboxylate + NAD+ + 2 H2O <=> L-erythro-4-Hydroxyglutamate + NADH + H+ (R04444, EC 1.2.1.88). Catalysed by RHH-type transcriptional regulator, proline utilization regulon repressor / proline dehydrogenase / delta 1-pyrroline-5-carboxylate dehydrogenase: putA.
  L-erythro-4-Hydroxyglutamate <=> L-1-Pyrroline-3-hydroxy-5-carboxylate. L-1-Pyrroline-3-hydroxy-5-carboxylate + NADP+ + 2 H2O <=> L-erythro-4-Hydroxyglutamate + NADPH + H+ (R04445, EC 1.2.1.88). Catalysed by RHH-type transcriptional regulator, proline utilization regulon repressor / proline dehydrogenase / delta 1-pyrroline-5-carboxylate dehydrogenase: putA.
  L-erythro-4-Hydroxyglutamate <=> L-4-Hydroxyglutamate semialdehyde. L-erythro-4-Hydroxyglutamate + NADH + H+ <=> L-4-Hydroxyglutamate semialdehyde + NAD+ + H2O (R05051, EC 1.2.1.88). Catalysed by RHH-type transcriptional regulator, proline utilization regulon repressor / proline dehydrogenase / delta 1-pyrroline-5-carboxylate dehydrogenase: putA.
  Glycolaldehyde <=> Glycolate. Glycolaldehyde + NAD+ + H2O <=> Glycolate + NADH + H+ (R01333, EC 1.2.1.21). Catalysed by lactaldehyde dehydrogenase / glycolaldehyde dehydrogenase: aldA (Q5705_02480).
  Glycine <=> L-2-Amino-3-oxobutanoic acid. Acetyl-CoA + Glycine <=> CoA + L-2-Amino-3-oxobutanoic acid (R00371, EC 2.3.1.29). Catalysed by glycine C-acetyltransferase: kbl (Q5705_06175).
  Glycine <=> L-Threonine. L-Threonine <=> Glycine + Acetaldehyde (R00751, EC 4.1.2.48). Catalysed by threonine aldolase: ltaE (Q5705_08220).
  Ammonia <=> Hydroxylamine. Ammonia + NAD+ + H2O <=> Hydroxylamine + NADH + H+ (R00143, EC 1.7.99.1). Catalysed by hydroxylamine reductase: hcp (Q5705_08240).
  Acetate <=> Acetyl adenylate. ATP + Acetate <=> Diphosphate + Acetyl adenylate (R00316, EC 6.2.1.1). Catalysed by acetyl-CoA synthetase: acs.
  Acetyl adenylate <=> Acetyl-CoA. Acetyl adenylate + CoA <=> AMP + Acetyl-CoA (R00236, EC 6.2.1.1). Catalysed by acetyl-CoA synthetase: acs.
  Methylphosphonate <=> alpha-D-Ribose 1-methylphosphonate 5-triphosphate. ATP + Methylphosphonate <=> alpha-D-Ribose 1-methylphosphonate 5-triphosphate + Adenine (R10185, EC 2.7.8.37). Catalysed by alpha-D-ribose 1-methylphosphonate 5-triphosphate synthase subunit PhnL: phnL (Q5705_11785); alpha-D-ribose 1-methylphosphonate 5-triphosphate synthase subunit PhnH: phnH (Q5705_11765); alpha-D-ribose 1-methylphosphonate 5-triphosphate synthase subunit PhnG: phnG (Q5705_11760).
  alpha-D-Ribose 1-methylphosphonate 5-triphosphate <=> alpha-D-Ribose 1-methylphosphonate 5-phosphate. alpha-D-Ribose 1-methylphosphonate 5-triphosphate + H2O <=> alpha-D-Ribose 1-methylphosphonate 5-phosphate + Diphosphate (R10186, EC 3.6.1.63). Catalysed by alpha-D-ribose 1-methylphosphonate 5-triphosphate diphosphatase: phnM (Q5705_11790).
  alpha-D-Ribose 1,2-cyclic phosphate 5-phosphate <=> D-Ribose 1,5-bisphosphate. alpha-D-Ribose 1,2-cyclic phosphate 5-phosphate + H2O <=> D-Ribose 1,5-bisphosphate (R10205, EC 3.1.4.55). Catalysed by phosphoribosyl 1,2-cyclic phosphate phosphodiesterase: phnP (Q5705_11800).
  Methylglyoxal <=> Pyruvate. Methylglyoxal + NAD+ + H2O <=> Pyruvate + NADH + H+ (R00203, EC 1.2.1.22). Catalysed by lactaldehyde dehydrogenase / glycolaldehyde dehydrogenase: aldA.
  Acetyl phosphate <=> Acetate. Acetyl phosphate + H2O <=> Acetate + Orthophosphate (R00317, EC 3.6.1.7). Catalysed by acylphosphatase: yccX (Q5705_08630).
  Pyruvate <=> Acetyl-CoA. Acetyl-CoA + Formate <=> CoA + Pyruvate (R00212, EC 2.3.1.54). Catalysed by formate C-acetyltransferase: pflB (Q5705_08350).
  Pyruvate <=> (R)-Lactate. (R)-Lactate + NAD+ <=> Pyruvate + NADH + H+ (R00704, EC 1.1.1.28). Catalysed by D-lactate dehydrogenase (quinone): dld (Q5705_04095).
  Pyruvate <=> L-Cysteine. L-Cysteine + H2O <=> Hydrogen sulfide + Pyruvate + Ammonia (R00782, EC 4.4.1.13). Catalysed by cysteine-S-conjugate beta-lyase: metC.
  L-Cystine <=> Thiocysteine. L-Cystine + H2O <=> Pyruvate + Ammonia + Thiocysteine (R02408, EC 4.4.1.13). Catalysed by cysteine-S-conjugate beta-lyase: metC.
  D-Cysteine <=> Pyruvate. D-Cysteine + H2O <=> Hydrogen sulfide + Ammonia + Pyruvate (R01874, EC 4.4.1.15). Catalysed by D-cysteine desulfhydrase: dcyD (Q5705_16225).
  Pyruvate <=> (R)-Lactate. (R)-Lactate + Quinone <=> Pyruvate + Hydroquinone (R11591, EC 1.1.5.12). Catalysed by D-lactate dehydrogenase (quinone): dld.
  Phosphoenolpyruvate <=> Pyruvate. Nucleoside triphosphate + Pyruvate <=> NDP + Phosphoenolpyruvate (R02320, EC 2.7.1.40). Catalysed by pyruvate kinase: pykF, pyk.
  2-Oxoglutarate <=> Succinyl-CoA. 2-Oxoglutarate + CoA + NAD+ <=> Succinyl-CoA + CO2 + NADH + H+ (R08549, EC 1.2.1.105). Catalysed by 2-oxoglutarate dehydrogenase E1 component: sucA; dihydrolipoyl dehydrogenase: lpdA; 2-oxoglutarate dehydrogenase E2 component (dihydrolipoamide succinyltransferase): odhB.
  D-Glutamate <=> D-Glutamine. D-Glutamine + H2O <=> D-Glutamate + Ammonia (R01579, EC 3.5.1.2). Catalysed by glutaminase: glsB.
  2-Methylprop-2-enoyl-CoA <=> (S)-3-Hydroxyisobutyryl-CoA. 2-Methylprop-2-enoyl-CoA + H2O <=> (S)-3-Hydroxyisobutyryl-CoA (R04224, EC 4.2.1.17). Catalysed by 3-hydroxyacyl-CoA dehydrogenase / enoyl-CoA hydratase / 3-hydroxybutyryl-CoA epimerase / enoyl-CoA isomerase: fadB.
  L-Phenylalanine <=> 2-Phenylacetamide. L-Phenylalanine + Oxygen <=> 2-Phenylacetamide + CO2 (R00698, EC 1.11.1.21). Catalysed by catalase-peroxidase: katG (Q5705_17860).
  4-Coumaryl alcohol <=> p-Hydroxyphenyl lignin (R04007, EC 1.11.1.21). Catalysed by catalase-peroxidase: katG.
  Coniferyl alcohol <=> Guaiacyl lignin (R02596, EC 1.11.1.21). Catalysed by catalase-peroxidase: katG.
  Sinapyl alcohol <=> Syringyl lignin (R03919, EC 1.11.1.21). Catalysed by catalase-peroxidase: katG.
  Itaconate <=> Itaconyl-CoA. ATP + Itaconate + CoA <=> ADP + Orthophosphate + Itaconyl-CoA (R02404, EC 6.2.1.5). Catalysed by succinyl-CoA synthetase alpha subunit: sucD; succinyl-CoA synthetase beta subunit: sucC.
  D-Ribulose 5-phosphate <=> D-Ribulose. ATP + D-Ribulose <=> ADP + D-Ribulose 5-phosphate (R01526, EC 2.7.1.16). Catalysed by L-ribulokinase: araB (Q5705_12910).
  GTP <=> GMP. GTP + H2O <=> GMP + Diphosphate (R00426, EC 3.6.1.9). Catalysed by nucleoside triphosphate diphosphatase: mazG.
  GTP <=> Guanosine 3'-diphosphate 5'-triphosphate. ATP + GTP <=> AMP + Guanosine 3'-diphosphate 5'-triphosphate (R00429, EC 2.7.6.5). Catalysed by GTP pyrophosphokinase: relA (Q5705_09020); GTP diphosphokinase / guanosine-3',5'-bis(diphosphate) 3'-diphosphatase: spoT (Q5705_06330).
  Guanosine 3',5'-bis(diphosphate) <=> GDP. Guanosine 3',5'-bis(diphosphate) + H2O <=> GDP + Diphosphate (R00336, EC 3.1.7.2). Catalysed by GTP diphosphokinase / guanosine-3',5'-bis(diphosphate) 3'-diphosphatase: spoT.
  GDP <=> GTP. GTP + Pyruvate <=> GDP + Phosphoenolpyruvate (R00430, EC 2.7.1.40). Catalysed by pyruvate kinase: pykF, pyk.
  Guanine <=> GMP. GMP + Diphosphate <=> Guanine + 5-Phospho-alpha-D-ribose 1-diphosphate (R01229, EC 2.4.2.8). Catalysed by hypoxanthine phosphoribosyltransferase: hpt (Q5705_12585).
  Xanthine <=> Xanthosine 5'-phosphate. Xanthosine 5'-phosphate + Diphosphate <=> Xanthine + 5-Phospho-alpha-D-ribose 1-diphosphate (R02142, EC 2.4.2.8). Catalysed by hypoxanthine phosphoribosyltransferase: hpt.
  Xanthosine 5'-phosphate <=> Xanthosine. Xanthosine 5'-phosphate + H2O <=> Xanthosine + Orthophosphate (R02719, EC 3.1.3.5). Catalysed by 5'/3'-nucleotidase: surE.
  Xanthosine <=> Xanthine. Xanthosine + Orthophosphate <=> Xanthine + alpha-D-Ribose 1-phosphate (R02297, EC 2.4.2.1). Catalysed by purine-nucleoside phosphorylase: deoD.
  Deoxyguanosine <=> dGMP. dGMP + H2O <=> Deoxyguanosine + Orthophosphate (R01968, EC 3.1.3.5, 3.1.3.89). Catalysed by 5'/3'-nucleotidase: surE; 5'-deoxynucleotidase: yfbR (Q5705_04635).
  Deoxyguanosine <=> Guanine. Deoxyguanosine + Orthophosphate <=> Guanine + 2-Deoxy-D-ribose 1-phosphate (R01969, EC 2.4.2.1). Catalysed by purine-nucleoside phosphorylase: deoD.
  GTP <=> dGTP. GTP + Formate <=> dGTP + CO2 + H2O (R11633, EC 1.1.98.6). Catalysed by ribonucleoside-triphosphate reductase (formate): nrdD (Q5705_10940).
  Dihydrofolate <=> Folate. Dihydrofolate + NAD+ <=> Folate + NADH + H+ (R02235, EC 1.5.1.3). Catalysed by dihydrofolate reductase: folA.
  Folate <=> Tetrahydrofolate. Tetrahydrofolate + 2 NAD+ <=> Folate + 2 NADH + 2 H+ (R00937, EC 1.5.1.3). Catalysed by dihydrofolate reductase: folA.
  Tetrahydrofolate <=> 10-Formyltetrahydrofolate. 10-Formyltetrahydrofolate + H2O <=> Formate + Tetrahydrofolate (R00944, EC 3.5.1.10). Catalysed by formyltetrahydrofolate deformylase: purU (Q5705_18250).
  Tetrahydrofolate <=> 10-Formyltetrahydrofolate. L-Methionyl-tRNA + 10-Formyltetrahydrofolate <=> Tetrahydrofolate + N-Formylmethionyl-tRNA (R03940, EC 2.1.2.9). Catalysed by methionyl-tRNA formyltransferase: fmt (Q5705_20255).
  Folate <=> Tetrahydrofolate. Tetrahydrofolate + 2 NADP+ <=> Folate + 2 NADPH + 2 H+ (R00940, EC 1.5.1.3). Catalysed by dihydrofolate reductase: folA.
  Dihydrofolate <=> Folate. Dihydrofolate + NADP+ <=> Folate + NADPH + H+ (R02236, EC 1.5.1.3). Catalysed by dihydrofolate reductase: folA.
  Adenosine <=> Adenine. Adenosine + Orthophosphate <=> Adenine + alpha-D-Ribose 1-phosphate (R01561, EC 2.4.2.1). Catalysed by purine-nucleoside phosphorylase: deoD.
  AMP <=> Adenine. AMP + Diphosphate <=> Adenine + 5-Phospho-alpha-D-ribose 1-diphosphate (R00190, EC 2.4.2.7). Catalysed by adenine phosphoribosyltransferase: apt (Q5705_10005).
  ATP <=> AMP. ATP + H2O <=> AMP + Diphosphate (R00087, EC 3.6.1.9). Catalysed by nucleoside triphosphate diphosphatase: mazG.
  3',5'-Cyclic AMP <=> AMP. 3',5'-Cyclic AMP + H2O <=> AMP (R00191, EC 3.1.4.53). Catalysed by 3',5'-cyclic-AMP phosphodiesterase: Q5705_13510, cpdA (Q5705_14300).
  dATP <=> dADP. dATP + Pyruvate <=> dADP + Phosphoenolpyruvate (R01138, EC 2.7.1.40). Catalysed by pyruvate kinase: pykF, pyk.
